Path2Models BMID000000142272: Cyanoamino acid metabolism
Organism: Francisella tularensis subsp. holarctica FSC200
5 reactions and 6 genes.
The model assigns no subsystems; reactions are grouped by the KEGG pathway of their KEGG reaction, so a group may be only a fragment of its pathway. Arrows are two-way because the pipeline did not curate directions.

reaction | equation | compartment | EC | gene rule | PMID
MNXR2619_i: 5,10-Methylenetetrahydrofolate:glycine hydroxymethyltransferase | (6R)-5,10-methylenetetrahydrofolate + H2O + glycine <-> L-serine + (6S)-5,6,7,8-tetrahydrofolate | intracellular | 2.1.2.1 | FTS_0704 or FTS_0479 | -
MNXR41383_i: (5-Glutamyl)-peptide:amino-acid 5-glutamyltransferase | H2O + gamma-Glutamyl-beta-cyanoalanine <-> H(+) + 3-cyano-L-alaninate + L-glutamate | intracellular | 2.3.2.2 | FTS_0764 | -
MNXR59575_i: gamma-Glutamyl-beta-aminopropiononitrile amidohydrolase | H2O + gamma-glutamyl-beta-aminopropiononitrile <-> β-aminopropionitrile + L-glutamate | intracellular | 2.3.2.2 | FTS_0764 | -
MNXR842_i: L-Asparagine amidohydrolase | NH4(+) + L-aspartate(1-) <-> L-asparagine zwitterion + H2O | intracellular | 3.5.1.1, 3.5.1.38, 3.5.5.4 | FTS_0845 or FTS_1392 or FTS_0599 | -
MNXR844_i: L-aspartate:ammonia ligase (AMP-forming) | H(+) + diphosphate(3-) + AMP + L-asparagine zwitterion <-> NH4(+) + ATP + L-aspartate(1-) | intracellular | 6.3.1.1, 6.3.5.4 | FTS_0599 or FTS_0845 or FTS_1392 | -